Pentose phosphate pathway in Robiginitalea biformata HTCC2501
Subsystem of KBase model GCF_000024125.1, a genome-scale metabolic model of Robiginitalea biformata HTCC2501. It holds 14 reactions and 19 genes.
The model file names no subsystems; reactions are grouped by the subsystem or pathway that their identifiers have in BiGG, VMH, KEGG or MetaCyc, so a group may be only a fragment of its pathway.

1. ATP:D-ribose 5-phosphotransferase (rxn00772_c0), EC 2.7.1.15
   ATP + D-Ribose <=> ADP + H+ + ribose-5-phosphate  (cytosol)
   Genes: RB2501_RS04120
   KEGG R01051

2. D-ribose-5-phosphate aldose-ketose-isomerase (rxn00777_c0), EC 5.3.1.6
   ribose-5-phosphate <=> D-Ribulose5-phosphate  (cytosol)
   Genes: RB2501_RS03515 and RB2501_RS06085
   KEGG R01056

3. D-Ribulose-5-phosphate 3-epimerase (rxn01116_c0), EC 5.1.3.1
   D-Ribulose5-phosphate <=> D-Xylulose5-phosphate  (cytosol)
   Genes: RB2501_RS15110
   KEGG R01529

4. Sedoheptulose-7-phosphate:D-glyceraldehyde-3-phosphate glycolaldehyde transferase (rxn01200_c0), EC 2.2.1.1
   Glyceraldehyde3-phosphate + Sedoheptulose7-phosphate <=> ribose-5-phosphate + D-Xylulose5-phosphate  (cytosol)
   Genes: RB2501_RS08810 or RB2501_RS08815
   KEGG R01641

5. ATP:D-ribose-5-phosphate diphosphotransferase (rxn00770_c0), EC 2.7.6.1
   ATP + ribose-5-phosphate <=> AMP + H+ + PRPP  (cytosol)
   Genes: RB2501_RS01650 and RB2501_RS01525
   KEGG R01049

6. ATP:2-dehydro-3-deoxy-D-gluconate 6-phosphotransferase (rxn01123_c0), EC 2.7.1.178, 2.7.1.45
   ATP + 2-keto-3-deoxygluconate <=> ADP + H+ + 2-Keto-3-deoxy-6-phosphogluconate  (cytosol)
   Genes: RB2501_RS10030
   KEGG R01541

7. 2-dehydro-3-deoxy-D-gluconate-6-phosphate D-glyceraldehyde-3-phosphate-lyase (rxn03884_c0), EC 4.1.2.-, 4.1.2.14
   2-Keto-3-deoxy-6-phosphogluconate <=> Pyruvate + Glyceraldehyde3-phosphate  (cytosol)
   Genes: RB2501_RS10035
   KEGG R05605

8. sedoheptulose-7-phosphate:D-glyceraldehyde-3-phosphate glyceronetransferase (rxn01333_c0), EC 2.2.1.2
   Glyceraldehyde3-phosphate + Sedoheptulose7-phosphate <=> D-fructose-6-phosphate + D-Erythrose4-phosphate  (cytosol)
   Genes: RB2501_RS12110
   KEGG R08575

9. Deoxyribokinase (rxn01987_c0), EC 2.7.1.15
   ADP + H+ + deoxyribose-5-phosphate <=> ATP + Thyminose  (cytosol)
   Genes: RB2501_RS04120
   KEGG R02750

10. beta-D-Glucose-6-phosphate:NADP+ 1-oxoreductase (rxn01975_c0), EC 1.1.1.49
   NADP + beta-D-Glucose 6-phosphate <=> NADPH + H+ + 6-phospho-D-glucono-1-5-lactone  (cytosol)
   Genes: RB2501_RS12710
   KEGG R02736

11. 6-Phospho-D-glucono-1,5-lactone lactonohydrolase (rxn01476_c0), EC 3.1.1.31
   H2O + 6-phospho-D-glucono-1-5-lactone => H+ + 6-Phospho-D-gluconate  (cytosol)
   Genes: RB2501_RS12705
   KEGG R02035

12. 6-Phospho-D-gluconate:NADP+ 2-oxidoreductase (decarboxylating) (rxn01115_c0), EC 1.1.1.351, 1.1.1.44
   NADP + 6-Phospho-D-gluconate => NADPH + CO2 + D-Ribulose5-phosphate  (cytosol)
   Genes: RB2501_RS12715
   KEGG R01528

13. ATP:D-Gluconate 6-phosphotransferase (rxn01275_c0), EC 2.7.1.12
   ATP + GLCN <=> ADP + H+ + 6-Phospho-D-gluconate  (cytosol)
   Genes: RB2501_RS12245
   KEGG R01737

14. D-Glucono-1,5-lactone lactonohydrolase (rxn01107_c0), EC 3.1.1.17
   H2O + Gluconolactone => H+ + GLCN  (cytosol)
   Genes: RB2501_RS13415 and RB2501_RS09020 and RB2501_RS03585 and RB2501_RS08025
   KEGG R01519

Genes: RB2501_RS10035, RB2501_RS03515, RB2501_RS06085, RB2501_RS04120, RB2501_RS10030, RB2501_RS15110, RB2501_RS12705, RB2501_RS12110, RB2501_RS01650, RB2501_RS01525, RB2501_RS12715, RB2501_RS08810, RB2501_RS08815, RB2501_RS12245, RB2501_RS12710, RB2501_RS13415, RB2501_RS09020, RB2501_RS03585, RB2501_RS08025